One subsystem of Model Exported from COBRA Toolbox (emilpaulitz/PCM), a genome-scale metabolic model of Arabidopsis thaliana: 3 reactions and 6 genes.

reaction | equation | compartment | EC | gene rule | PMID
L-Isoleucine:2-oxoglutarate aminotransferase | alpha-Ketoglutarate, 2-Oxoglutarate + H+, proton + L-Isoleucine ⇌ Glutamate + (S)-3-Methyl-2-oxopentanoic acid | chloroplast | 2.6.1.42 | LOC125202709 | -
(R)-2,3-Dihydroxy-3-methylpentanoate hydro-lyase | (R)-2,3-Dihydroxy-3-methylpentanoate → H2O, water + (S)-3-Methyl-2-oxopentanoic acid | chloroplast | 4.2.1.9 | LOC125196398 or lcl_NC_062970.1_prot_XP_047950849.1_5680 | -
pyruvate:2-oxobutanoate acetaldehydetransferase (decarboxylating) | Pyruvate + 2 H+, proton + 2-Oxobutanoate → CO2, carbon dioxide + (S)-2-Aceto-2-hydroxybutanoate | chloroplast | 2.2.1.6 | LOC125188672 or LOC125195690 or LOC125215422 | -

Genes: LOC125202709, LOC125196398, lcl_NC_062970.1_prot_XP_047950849.1_5680, LOC125188672, LOC125195690, LOC125215422

Subsystem: MetaCyc:L-isoleucine biosynthesis I (from threonine)